Limonene and pinene degradation in Cutibacterium avidum 44067
Subsystem of 1170318.3 (emmamglass/PATHGENN), a genome-scale metabolic model of Cutibacterium avidum 44067. It holds 3 reactions and 2 genes.
The model file names no subsystems; reactions are grouped by the subsystem or pathway that their identifiers have in BiGG, VMH, KEGG or MetaCyc, so a group may be only a fragment of its pathway.
Identifiers like pra:PALO_01520 are KEGG genes, often of other species, which seem to stand in for this genome's matching genes.

reaction | equation | compartment | EC | gene rule | PMID
rxn04274_c: cis-2-Methyl-5-isopropylhexa-2,5-dienoyl-CoA hydro-lyase | cis-2-Methyl-5-isopropylhexa-2,5-dienoyl-CoA + H2O <=> 3-Hydroxy-2,6-dimethyl-5-methylene-heptanoyl-CoA | cytosol | 4.2.1.17 | pra:PALO_01520 | -
rxn04275_c: trans-2-Methyl-5-isopropylhexa-2,5-dienoyl-CoA hydro-lyase | trans-2-Methyl-5-isopropylhexa-2,5-dienoyl-CoA + H2O <=> 3-Hydroxy-2,6-dimethyl-5-methylene-heptanoyl-CoA | cytosol | 4.2.1.17 | pra:PALO_01520 | -
rxn14136_c: 4-isopropenyl-7-methyloxepan-2-one lactonohydrolase | (4S,7R)-4-Isopropenyl-7-methyl-2-oxo-oxepanone + H2O => (3S)-6-Hydroxy-3-isopropenyl-heptanoate + H+ | cytosol | 3.1.1.83 | pset:THL1_2258 | -

Genes: pra:PALO_01520, pset:THL1_2258